Citrate cycle (TCA cycle) - Actinoalloteichus sp. AHMU CJ021
KEGG pathway acta00020
Organism: Actinoalloteichus sp. AHMU CJ021 (Prokaryotes > Bacteria > Actinomycetota > Actinoalloteichus)
Projected from a reference pathway through KEGG orthologs, so not all of it need apply to this organism.
Only part of this genome's gene assignments is listed here.
Class: Metabolism > Carbohydrate metabolism

Citrate cycle, second carbon oxidation, 2-oxoglutarate => oxaloacetate (module M00011, complete in this genome):
(1) 2-Oxoglutarate + Enzyme N6-(lipoyl)lysine => [Dihydrolipoyllysine-residue succinyltransferase] S-succinyldihydrolipoyllysine. 2-Oxoglutarate + Thiamin diphosphate <=> 3-Carboxy-1-hydroxypropyl-ThPP + CO2 (R00621, EC 1.2.4.2). Catalysed by multifunctional 2-oxoglutarate metabolism enzyme: kgd (C1701_16510). Then: 3-Carboxy-1-hydroxypropyl-ThPP + Enzyme N6-(lipoyl)lysine <=> [Dihydrolipoyllysine-residue succinyltransferase] S-succinyldihydrolipoyllysine + Thiamin diphosphate (R03316, EC 1.2.4.2). Catalysed by multifunctional 2-oxoglutarate metabolism enzyme: kgd. Alternatively: 2-Oxoglutarate + Enzyme N6-(lipoyl)lysine <=> [Dihydrolipoyllysine-residue succinyltransferase] S-succinyldihydrolipoyllysine + CO2 (R01700, EC 1.2.4.2). Catalysed by multifunctional 2-oxoglutarate metabolism enzyme: kgd.
(2) [Dihydrolipoyllysine-residue succinyltransferase] S-succinyldihydrolipoyllysine <=> Succinyl-CoA + Enzyme N6-(dihydrolipoyl)lysine. Succinyl-CoA + Enzyme N6-(dihydrolipoyl)lysine <=> CoA + [Dihydrolipoyllysine-residue succinyltransferase] S-succinyldihydrolipoyllysine (R02570, EC 2.3.1.61). Catalysed by multifunctional 2-oxoglutarate metabolism enzyme: kgd.
(3) Enzyme N6-(dihydrolipoyl)lysine <=> Enzyme N6-(lipoyl)lysine. Enzyme N6-(dihydrolipoyl)lysine + NAD+ <=> Enzyme N6-(lipoyl)lysine + NADH + H+ (R07618, EC 1.8.1.4). Catalysed by dihydrolipoyl dehydrogenase: lpdA (C1701_05675), lpdA (C1701_20445).
Alternative to steps 1-2: 2-Oxoglutarate <=> Succinyl-CoA. 2 Reduced ferredoxin + Succinyl-CoA + CO2 + 2 H+ <=> 2 Oxidized ferredoxin + 2-Oxoglutarate + CoA (R01197, EC 1.2.7.11, 1.2.7.3). Catalysed by 2-oxoglutarate/2-oxoacid ferredoxin oxidoreductase subunit alpha: C1701_13065; 2-oxoglutarate/2-oxoacid ferredoxin oxidoreductase subunit beta: C1701_13060.
(4) Succinyl-CoA <=> Succinate. Reaction R00405 or R00432 or R00727 or R10343.
(5) Succinate <=> Fumarate. Quinone + Succinate <=> Hydroquinone + Fumarate (R02164, EC 1.3.5.1). Catalysed by succinate dehydrogenase flavoprotein subunit: sdhA (C1701_03420), C1701_14075; succinate dehydrogenase iron-sulfur subunit: C1701_03415, C1701_14070; succinate dehydrogenase cytochrome b subunit: C1701_03425, sdhC (C1701_14085); succinate dehydrogenase membrane anchor subunit: C1701_14080.
(6) Fumarate <=> (S)-Malate. (S)-Malate <=> Fumarate + H2O (R01082, EC 4.2.1.2). Catalysed by fumarate hydratase, class II: aspA (C1701_07775).
(7) (S)-Malate <=> Oxaloacetate. (S)-Malate + NAD+ <=> Oxaloacetate + NADH + H+ (R00342, EC 1.1.1.37). Catalysed by malate dehydrogenase: mdh (C1701_13925).

Pyruvate oxidation, pyruvate => acetyl-CoA (module M00307, complete in this genome):
(1) Pyruvate + Thiamin diphosphate => 2-(alpha-Hydroxyethyl)thiamine diphosphate. Pyruvate + Thiamin diphosphate <=> 2-(alpha-Hydroxyethyl)thiamine diphosphate + CO2 (R00014, EC 1.2.4.1). Catalysed by pyruvate dehydrogenase E1 component subunit alpha: pdhA (C1701_21270); pyruvate dehydrogenase E1 component subunit beta: C1701_21265; pyruvate dehydrogenase E1 component: aceE (C1701_05950).
(2) 2-(alpha-Hydroxyethyl)thiamine diphosphate + Enzyme N6-(lipoyl)lysine <=> [Dihydrolipoyllysine-residue acetyltransferase] S-acetyldihydrolipoyllysine + Thiamin diphosphate (R03270, EC 1.2.4.1). Catalysed by pyruvate dehydrogenase E1 component subunit alpha: pdhA; pyruvate dehydrogenase E1 component subunit beta: C1701_21265; pyruvate dehydrogenase E1 component: aceE.
(3) [Dihydrolipoyllysine-residue acetyltransferase] S-acetyldihydrolipoyllysine <=> Acetyl-CoA + Enzyme N6-(dihydrolipoyl)lysine. Acetyl-CoA + Enzyme N6-(dihydrolipoyl)lysine <=> CoA + [Dihydrolipoyllysine-residue acetyltransferase] S-acetyldihydrolipoyllysine (R02569, EC 2.3.1.12). Catalysed by pyruvate dehydrogenase E2 component (dihydrolipoyllysine-residue acetyltransferase): sucB (C1701_05680), C1701_21260.
Alternative to steps 1-3: Pyruvate => Acetyl-CoA. Pyruvate + CoA + NAD+ <=> Acetyl-CoA + CO2 + NADH + H+ (R00209, EC 1.2.1.104). Catalysed by pyruvate dehydrogenase E1 component subunit alpha: pdhA; pyruvate dehydrogenase E1 component subunit beta: C1701_21265; pyruvate dehydrogenase E1 component: aceE; dihydrolipoyl dehydrogenase: lpdA; pyruvate dehydrogenase E2 component (dihydrolipoyllysine-residue acetyltransferase): sucB, C1701_21260. Alternatively: 2 Reduced ferredoxin + Acetyl-CoA + CO2 + 2 H+ <=> 2 Oxidized ferredoxin + Pyruvate + CoA (R01196, EC 1.2.7.11). Catalysed by 2-oxoglutarate/2-oxoacid ferredoxin oxidoreductase subunit alpha: C1701_13065; 2-oxoglutarate/2-oxoacid ferredoxin oxidoreductase subunit beta: C1701_13060.
(4) Enzyme N6-(dihydrolipoyl)lysine <=> Enzyme N6-(lipoyl)lysine. Reaction R07618 (lpdA), as in step 3 of module M00011.

Citrate cycle, first carbon oxidation, oxaloacetate => 2-oxoglutarate (module M00010, complete in this genome):
(1) Oxaloacetate + Acetyl-CoA <=> Citrate. Citrate + CoA <=> Acetyl-CoA + H2O + Oxaloacetate (R00351, EC 2.3.3.1, 2.3.3.5). Catalysed by citrate synthase: C1701_08660, C1701_20990, C1701_20995; 2-methylcitrate synthase: C1701_00835.
(2) Citrate <=> Isocitrate. Citrate <=> cis-Aconitate + H2O (R01325, EC 4.2.1.3). Catalysed by aconitate hydratase: acnA (C1701_22065). Then: Isocitrate <=> cis-Aconitate + H2O (R01900, EC 4.2.1.3). Catalysed by aconitate hydratase: acnA. Alternatively: Citrate <=> Isocitrate (R01324, EC 4.2.1.3). Catalysed by aconitate hydratase: acnA.
(3) Isocitrate => 2-Oxoglutarate. Reaction R01899 then R00268 or R00267 or R00709.

Further reactions:
Oxaloacetate => Phosphoenolpyruvate. GTP + Oxaloacetate <=> GDP + Phosphoenolpyruvate + CO2 (R00431, EC 4.1.1.32). Catalysed by phosphoenolpyruvate carboxykinase (GTP): C1701_11365.
Oxaloacetate => Phosphoenolpyruvate. ITP + Oxaloacetate <=> IDP + Phosphoenolpyruvate + CO2 (R00726, EC 4.1.1.32). Catalysed by phosphoenolpyruvate carboxykinase (GTP): C1701_11365.
Pyruvate => Oxaloacetate. ATP + Pyruvate + HCO3- <=> ADP + Orthophosphate + Oxaloacetate (R00344, EC 6.4.1.1). Catalysed by pyruvate carboxylase: C1701_06265.

Modules complete in this genome:
Citrate cycle, first carbon oxidation, oxaloacetate => 2-oxoglutarate (M00010)
Citrate cycle, second carbon oxidation, 2-oxoglutarate => oxaloacetate (M00011)
Gluconeogenesis, oxaloacetate => fructose-6P (M00003)
Pyruvate oxidation, pyruvate => acetyl-CoA (M00307)
Methylcitrate cycle (M00982)
